Tryptophan metabolism in Escherichia coli KTE45
Subsystem of AGORA2 Escherichia coli KTE45, a genome-scale metabolic model of Escherichia coli KTE45, version 2.01. It holds 18 reactions and 28 genes.

1. 5-Hydroxy-L-Tryptophan Decarboxy-Lyase, EC 4.1.1.28
   5-hydroxy-L-tryptophan + H+ → CO2 + Serotonin  (cytosol)
   Genes: WGK_RS00085 or WP_001005575.1

2. 5-Hydroxykynurenamine Decarboxy-Lyase, EC 4.1.1.28
   5-hydroxykynurenine + H+ → 5-Hydroxykynurenamine + CO2  (cytosol)
   Genes: WGK_RS00085 or WP_001005575.1

3. Acetyl Coenzyme A C-Acetyltransferase, EC 2.3.1.9
   2 Acetyl-CoA ⇌ Acetoacetyl-CoA + CoA  (cytosol)
   Genes: (WP_000438714.1 or WGK_RS08400 or WGK_RS08960 or WGK_RS00660 or WP_000531977.1) or (WP_000786535.1 or WGK_RS08960 or WGK_RS08400 or WGK_RS05840 or WP_000656013.1 or WGK_RS00660)

4. anthranilate synthase, EC 4.1.3.27
   chorismate + L-glutamine → anthranilate + L-glutamate + H+ + Pyruvate  (cytosol)
   Genes: 1169362.3.1953_1.peg

5. anthranilate phosphoribosyltransferase, EC 2.4.2.18
   anthranilate + 5-Phospho-alpha-D-ribose 1-diphosphate → Diphosphate + N-(5-Phospho-D-ribosyl)anthranilate  (cytosol)
   Genes: 1169362.3.1952_5.peg

6. phosphoribosylanthranilate isomerase, EC 5.3.1.24
   N-(5-Phospho-D-ribosyl)anthranilate ⇌ 1-(2-Carboxyphenylamino)-1-deoxy-D-ribulose 5-phosphate  (cytosol)
   Genes: 1169362.3.1951_9_6.peg

7. indole-3-glycerol-phosphate synthase, EC 4.1.1.48
   1-(2-Carboxyphenylamino)-1-deoxy-D-ribulose 5-phosphate + H+ → C-(3-Indolyl)-glycerol 3-phosphate + CO2 + H2O  (cytosol)
   Genes: 1169362.3.1951_9_6.peg

8. tryptophan synthase (indoleglycerol phosphate), EC 4.2.1.20
   C-(3-Indolyl)-glycerol 3-phosphate + L-serine → Glyceraldehyde 3-phosphate + H2O + L-tryptophan  (cytosol)
   Genes: 1169362.3.1949_10.peg or 1169362.3.1950_11.peg

9. (1S,2R)-1-C-(indol-3-yl)glycerol 3-phosphate, EC 4.2.1.20
   C-(3-Indolyl)-glycerol 3-phosphate ⇌ Glyceraldehyde 3-phosphate + Indole  (cytosol)
   Genes: (WGK_RS13405 and WGK_RS13400) or WGK_RS18155

10. tryptophan synthase (indole), EC 4.2.1.122, 4.2.1.20
   Indole + L-serine → H2O + L-tryptophan  (cytosol)
   Genes: (WGK_RS13400 and WGK_RS13405) or WGK_RS18155

11. L-Tryptophan Decarboxy-Lyase, EC 4.1.1.28
   H+ + L-tryptophan → CO2 + Tryptamine  (cytosol)
   Genes: WGK_RS00085 or WP_001005575.1

12. Tryptophan 2-monooxygenase, EC 1.13.12.3
   O2 + L-tryptophan → CO2 + H2O + Indole-3-acetamide  (cytosol)

13. Tryptophanase (L-tryptophan) irreversible
   H2O + L-tryptophan → Indole + Ammonium + Pyruvate  (cytosol)

14. anthranilate synthase 2, EC 4.1.3.27
   chorismate + Ammonium → anthranilate + H2O + H+ + Pyruvate  (cytosol)
   Genes: (WGK_RS13390 and WGK_RS13385) or (WGK_RS18265 or WP_000052182.1)

15. 5-(2-Formylethyl)-4,6-dihydroxypicolinate: NADP+ Oxidoreductase
   5-(beta-Formylethyl)-4,6-dihydroxypicolinate + H2O + NADP+ ⇌ 5-(beta-Carboxyethyl)-4,6-dihydroxypicolinate + 2 H+ + NADPH  (cytosol)
   Genes: WGK_RS02815 or WP_000799949.1 or WP_001289157.1

16. 5-(2-Formylethyl)-4,6-dihydroxypicolinate: NAD+ Oxidoreductase
   5-(beta-Formylethyl)-4,6-dihydroxypicolinate + H2O + NAD+ ⇌ 5-(beta-Carboxyethyl)-4,6-dihydroxypicolinate + 2 H+ + NADH  (cytosol)
   Genes: WGK_RS02815 or WP_000799949.1 or WP_001289157.1

17. Catalase, EC 1.11.1.6
   2 3-hydroxyanthranilate + 4 O2 → Cinnavalininate + 2 Hydrogen peroxide + 4 H+ + 2 superoxide  (cytosol)
   Genes: WGK_RS00150 or WGK_RS11630

18. Picolinic Acid Decarboxylase, EC 4.1.1.45
   cis,cis-2-amino-3-(3-oxoprop-1-enyl)but-2-enedioate + H+ → 2-aminomuconate 6-semialdehyde(1-) + CO2  (cytosol)
   Genes: WP_001265681.1